Pathway: Metabolic pathways - Desulfovibrio mangrovi (part 2 of 6)
KEGG pathway psyf01100
Organism: Desulfovibrio mangrovi (Prokaryotes > Bacteria > Thermodesulfobacteriota > Desulfovibrio)
The steps and any description are KEGG's general ones. This genome's genes are matched to them by orthology.
Only part of this genome's gene assignments is listed here.

[ADP-LDmanHep biosynthesis, sedoheptulose-7P => ADP-LDmanHep (module M00064, complete in this genome)]
Step 4: D-glycero-beta-D-manno-Heptose 1-phosphate <=> ADP-D-glycero-beta-D-manno-heptose. ATP + D-glycero-beta-D-manno-Heptose 1-phosphate <=> Diphosphate + ADP-D-glycero-beta-D-manno-heptose (R05644, EC 2.7.7.70). Catalysed by D-glycero-beta-D-manno-heptose 1-phosphate adenylyltransferase: N1030_12230.
Step 5: ADP-D-glycero-beta-D-manno-heptose <=> ADP-L-glycero-beta-D-manno-heptose (R05176, EC 5.1.3.20). Catalysed by ADP-L-glycero-D-manno-heptose 6-epimerase: rfaD (N1030_10880).

[NAD biosynthesis, aspartate => quinolinate => NAD (module M00115, complete in this genome)]
Step 1: L-Aspartate <=> Iminoaspartate. L-Aspartate + Oxygen <=> Iminoaspartate + Hydrogen peroxide (R00481, EC 1.4.3.16). Catalysed by L-aspartate oxidase: nadB (N1030_05445).
Step 2: Iminoaspartate <=> Quinolinate. Quinolinate + 2 H2O + Orthophosphate <=> Iminoaspartate + Glycerone phosphate (R04292, EC 2.5.1.72). Catalysed by quinolinate synthase: nadA (N1030_05440).
Step 3: Quinolinate <=> Nicotinate D-ribonucleotide. Nicotinate D-ribonucleotide + Diphosphate + CO2 <=> Quinolinate + 5-Phospho-alpha-D-ribose 1-diphosphate (R03348, EC 2.4.2.19). Catalysed by nicotinate-nucleotide pyrophosphorylase (carboxylating): nadC (N1030_05435).
Step 4: Nicotinate D-ribonucleotide <=> Deamino-NAD+. ATP + Nicotinate D-ribonucleotide <=> Diphosphate + Deamino-NAD+ (R03005, EC 2.7.7.18). Catalysed by nicotinate-nucleotide adenylyltransferase: nadD (N1030_03490).
Step 5: Deamino-NAD+ <=> NAD+. ATP + Deamino-NAD+ + L-Glutamine + H2O <=> AMP + Diphosphate + NAD+ + L-Glutamate (R00257, EC 6.3.5.1). Catalysed by NAD+ synthase (glutamine-hydrolysing): N1030_05620.

[Biotin biosynthesis, pimeloyl-ACP/CoA => biotin (module M00123, complete in this genome)]
Step 1: Pimeloyl-[acyl-carrier protein] <=> 8-Amino-7-oxononanoate. Pimeloyl-[acyl-carrier protein] + L-Alanine <=> 8-Amino-7-oxononanoate + Acyl-carrier protein + CO2 (R10124, EC 2.3.1.47). Catalysed by 8-amino-7-oxononanoate synthase: N1030_14080.
Step 2: New starting compound: Pimeloyl-CoA <=> 8-Amino-7-oxononanoate. Pimeloyl-CoA + L-Alanine <=> 8-Amino-7-oxononanoate + CoA + CO2 (R03210, EC 2.3.1.47). Catalysed by 8-amino-7-oxononanoate synthase: N1030_14080.
Step 3: 8-Amino-7-oxononanoate <=> 7,8-Diaminononanoate. S-Adenosyl-L-methionine + 8-Amino-7-oxononanoate <=> S-Adenosyl-4-methylthio-2-oxobutanoate + 7,8-Diaminononanoate (R03231, EC 2.6.1.62). Catalysed by adenosylmethionine---8-amino-7-oxononanoate aminotransferase: bioA (N1030_14110).
Step 4: 7,8-Diaminononanoate <=> Dethiobiotin. ATP + 7,8-Diaminononanoate + CO2 <=> ADP + Orthophosphate + Dethiobiotin (R03182, EC 6.3.3.3). Catalysed by dethiobiotin synthetase: bioD (N1030_14075).
Step 5: Dethiobiotin <=> Biotin. Dethiobiotin + Sulfur donor + 2 S-Adenosyl-L-methionine + 2 e- + 2 H+ <=> Biotin + 2 L-Methionine + 2 5'-Deoxyadenosine (R01078, EC 2.8.1.6). Catalysed by biotin synthase: bioB (N1030_14115), hydE (N1030_15385).

[Adenine ribonucleotide biosynthesis, IMP => ADP,ATP (module M00049, complete in this genome)]
Step 1: IMP <=> N6-(1,2-Dicarboxyethyl)-AMP. GTP + IMP + L-Aspartate <=> GDP + Orthophosphate + N6-(1,2-Dicarboxyethyl)-AMP (R01135, EC 6.3.4.4). Catalysed by adenylosuccinate synthase: N1030_11670.
Step 2: N6-(1,2-Dicarboxyethyl)-AMP <=> AMP. N6-(1,2-Dicarboxyethyl)-AMP <=> Fumarate + AMP (R01083, EC 4.3.2.2). Catalysed by adenylosuccinate lyase: purB (N1030_16515).
Step 3: AMP <=> ADP. ATP + AMP <=> 2 ADP (R00127, EC 2.7.4.3). Catalysed by adenylate kinase: N1030_05090.
Step 4: ADP <=> ATP. ATP + NDP <=> ADP + Nucleoside triphosphate (R00331, EC 2.7.4.6). Catalysed by nucleoside-diphosphate kinase: ndk.

[CMP-KDO biosynthesis, ribulose-5P => CMP-KDO (module M00063, complete in this genome)]
Step 1: D-Ribulose 5-phosphate <=> D-Arabinose 5-phosphate. D-Arabinose 5-phosphate <=> D-Ribulose 5-phosphate (R01530, EC 5.3.1.13). Catalysed by arabinose-5-phosphate isomerase: N1030_12355.
Step 2: D-Arabinose 5-phosphate <=> 3-Deoxy-D-manno-octulosonate 8-phosphate. 3-Deoxy-D-manno-octulosonate 8-phosphate + Orthophosphate <=> Phosphoenolpyruvate + D-Arabinose 5-phosphate + H2O (R03254, EC 2.5.1.55). Catalysed by 2-dehydro-3-deoxyphosphooctonate aldolase (KDO 8-P synthase): kdsA (N1030_04510).
Step 3: 3-Deoxy-D-manno-octulosonate 8-phosphate <=> 3-Deoxy-D-manno-octulosonate. 3-Deoxy-D-manno-octulosonate 8-phosphate + H2O <=> 3-Deoxy-D-manno-octulosonate + Orthophosphate (R03350, EC 3.1.3.45). Catalysed by 3-deoxy-D-manno-octulosonate 8-phosphate phosphatase (KDO 8-P phosphatase): N1030_04515.
Step 4: 3-Deoxy-D-manno-octulosonate <=> CMP-3-deoxy-D-manno-octulosonate. CTP + 3-Deoxy-D-manno-octulosonate <=> Diphosphate + CMP-3-deoxy-D-manno-octulosonate (R03351, EC 2.7.7.38). Catalysed by 3-deoxy-manno-octulosonate cytidylyltransferase (CMP-KDO synthetase): kdsB (N1030_12150), kdsB (N1030_14160).

[C1-unit interconversion, prokaryotes (module M00140, complete in this genome)]
Step 1: Tetrahydrofolate <=> 5,10-Methylenetetrahydrofolate. 5,10-Methylenetetrahydrofolate + Glycine + H2O <=> Tetrahydrofolate + L-Serine (R00945, EC 2.1.2.1). Catalysed by glycine hydroxymethyltransferase: N1030_01955.
Step 2: 5,10-Methylenetetrahydrofolate <=> 5,10-Methenyltetrahydrofolate. 5,10-Methylenetetrahydrofolate + NADP+ <=> 5,10-Methenyltetrahydrofolate + NADPH (R01220, EC 1.5.1.5). Catalysed by methylenetetrahydrofolate dehydrogenase (NADP+) / methenyltetrahydrofolate cyclohydrolase: folD (N1030_00145).
Step 3: 5,10-Methenyltetrahydrofolate <=> 10-Formyltetrahydrofolate. 5,10-Methenyltetrahydrofolate + H2O <=> 10-Formyltetrahydrofolate + H+ (R01655, EC 3.5.4.9). Catalysed by methylenetetrahydrofolate dehydrogenase (NADP+) / methenyltetrahydrofolate cyclohydrolase: folD.
Step 4: 10-Formyltetrahydrofolate <=> Tetrahydrofolate. Tetrahydrofolate + Formate + ATP <=> ADP + Orthophosphate + 10-Formyltetrahydrofolate (R00943, EC 6.3.4.3). Catalysed by formate--tetrahydrofolate ligase: N1030_00140.

[Glycine cleavage system (module M00621, complete in this genome)]
Step 1: Glycine + Lipoylprotein <=> [Protein]-S8-aminomethyldihydrolipoyllysine + CO2 (R03425, EC 1.4.4.2). Catalysed by glycine cleavage system P protein (glycine dehydrogenase) subunit 1: gcvPA (N1030_04070); glycine cleavage system P protein (glycine dehydrogenase) subunit 2: gcvPB (N1030_04065).
Step 2: [Protein]-S8-aminomethyldihydrolipoyllysine + Tetrahydrofolate <=> Dihydrolipoylprotein + 5,10-Methylenetetrahydrofolate + Ammonia (R04125, EC 2.1.2.10). Catalysed by glycine cleavage system T protein (aminomethyltransferase): gcvT (N1030_04855).
Step 3: Dihydrolipoylprotein <=> Lipoylprotein. Dihydrolipoylprotein + NAD+ <=> Lipoylprotein + NADH + H+ (R03815, EC 1.8.1.4). Catalysed by dihydrolipoyl dehydrogenase: N1030_04060, lpdA (N1030_13515).
Step 4: From the substrate of step 2: Glycine + Tetrahydrofolate <=> Ammonia + 5,10-Methylenetetrahydrofolate. Glycine + Tetrahydrofolate + NAD+ <=> 5,10-Methylenetetrahydrofolate + Ammonia + CO2 + NADH + H+ (R01221, EC 1.4.1.27). Catalysed by glycine cleavage system P protein (glycine dehydrogenase) subunit 1: gcvPA; glycine cleavage system P protein (glycine dehydrogenase) subunit 2: gcvPB; dihydrolipoyl dehydrogenase: N1030_04060, lpdA; glycine cleavage system T protein (aminomethyltransferase): gcvT; glycine cleavage system H protein: gcvH (N1030_04075), gcvH (N1030_13520).

[Leucine biosynthesis, 2-oxoisovalerate => 2-oxoisocaproate (module M00432, complete in this genome)]
Step 1: 3-Methyl-2-oxobutanoic acid + Acetyl-CoA <=> alpha-Isopropylmalate. alpha-Isopropylmalate + CoA <=> Acetyl-CoA + 3-Methyl-2-oxobutanoic acid + H2O (R01213, EC 2.3.3.13). Catalysed by 2-isopropylmalate synthase: cimA (N1030_05220), N1030_10920.
Step 2: alpha-Isopropylmalate => (2R,3S)-3-Isopropylmalate. alpha-Isopropylmalate <=> 2-Isopropylmaleate + H2O (R03968, EC 4.2.1.33). Catalysed by 3-isopropylmalate/(R)-2-methylmalate dehydratase large subunit: leuC (N1030_10925); 3-isopropylmalate/(R)-2-methylmalate dehydratase small subunit: N1030_10930. Then: (2R,3S)-3-Isopropylmalate <=> 2-Isopropylmaleate + H2O (R04001, EC 4.2.1.33). Catalysed by 3-isopropylmalate/(R)-2-methylmalate dehydratase large subunit: leuC; 3-isopropylmalate/(R)-2-methylmalate dehydratase small subunit: N1030_10930.
Step 3: (2R,3S)-3-Isopropylmalate <=> 4-Methyl-2-oxopentanoate. (2R,3S)-3-Isopropylmalate + NAD+ <=> (2S)-2-Isopropyl-3-oxosuccinate + NADH + H+ (R04426, EC 1.1.1.85). Catalysed by 3-isopropylmalate dehydrogenase: leuB (N1030_10935). Then: 4-Methyl-2-oxopentanoate + CO2 <=> (2S)-2-Isopropyl-3-oxosuccinate (R01652). Non-enzymatic.

[Pyruvate oxidation, pyruvate => acetyl-CoA (module M00307, complete in this genome)]
Step 1: Pyruvate + Thiamin diphosphate => 2-(alpha-Hydroxyethyl)thiamine diphosphate. Pyruvate + Thiamin diphosphate <=> 2-(alpha-Hydroxyethyl)thiamine diphosphate + CO2 (R00014, EC 2.2.1.6). Catalysed by acetolactate synthase I/II/III large subunit: N1030_00440, ilvB; acetolactate synthase I/III small subunit: ilvN.
Step 2: 2-(alpha-Hydroxyethyl)thiamine diphosphate + Enzyme N6-(lipoyl)lysine => [Dihydrolipoyllysine-residue acetyltransferase] S-acetyldihydrolipoyllysine + Thiamin diphosphate. Reaction R03270.
Step 3: [Dihydrolipoyllysine-residue acetyltransferase] S-acetyldihydrolipoyllysine => Acetyl-CoA + Enzyme N6-(dihydrolipoyl)lysine. Reaction R02569.
  Alternative to steps 1-3: Pyruvate <=> Acetyl-CoA. Pyruvate + CoA + NAD+ <=> Acetyl-CoA + CO2 + NADH + H+ (R00209, EC 1.2.1.104). Catalysed by dihydrolipoyl dehydrogenase: N1030_04060, lpdA. Alternatively: 2 Reduced ferredoxin + Acetyl-CoA + CO2 + 2 H+ <=> 2 Oxidized ferredoxin + Pyruvate + CoA (R01196, EC 1.2.7.1, 1.2.7.11). Catalysed by 2-oxoglutarate/2-oxoacid ferredoxin oxidoreductase subunit alpha: N1030_03535, N1030_05945, N1030_12280; 2-oxoglutarate/2-oxoacid ferredoxin oxidoreductase subunit beta: N1030_03540, N1030_05940, N1030_12285; pyruvate-ferredoxin/flavodoxin oxidoreductase: nifJ (N1030_14595). Alternatively: Pyruvate + CoA + Oxidized flavodoxin <=> Acetyl-CoA + CO2 + Reduced flavodoxin (R10866, EC 1.2.8.1). Catalysed by pyruvate-ferredoxin/flavodoxin oxidoreductase: nifJ.
Step 4: Enzyme N6-(dihydrolipoyl)lysine <=> Enzyme N6-(lipoyl)lysine. Enzyme N6-(dihydrolipoyl)lysine + NAD+ <=> Enzyme N6-(lipoyl)lysine + NADH + H+ (R07618, EC 1.8.1.4). Catalysed by dihydrolipoyl dehydrogenase: N1030_04060, lpdA.

[dTDP-L-Rha biosynthesis, Glc-1P => dTDP-L-Rha (module M00793, complete in this genome)]
Step 1: D-Glucose 1-phosphate <=> dTDP-glucose. dTTP + D-Glucose 1-phosphate <=> Diphosphate + dTDP-glucose (R02328, EC 2.7.7.24). Catalysed by glucose-1-phosphate thymidylyltransferase: rfbA (N1030_08745).
Step 2: dTDP-glucose <=> dTDP-4-oxo-6-deoxy-D-glucose. dTDP-glucose <=> dTDP-4-oxo-6-deoxy-D-glucose + H2O (R06513, EC 4.2.1.46). Catalysed by dTDP-glucose 4,6-dehydratase: rfbB (N1030_06290).
Step 3: dTDP-4-oxo-6-deoxy-D-glucose <=> dTDP-4-dehydro-beta-L-rhamnose (R06514, EC 5.1.3.13). Catalysed by dTDP-4-dehydrorhamnose 3,5-epimerase: rfbC (N1030_10290), N1030_14140.
Step 4: dTDP-4-dehydro-beta-L-rhamnose <=> dTDP-L-rhamnose. dTDP-L-rhamnose + NADP+ <=> dTDP-4-dehydro-beta-L-rhamnose + NADPH + H+ (R02777, EC 1.1.1.133). Catalysed by dTDP-4-dehydrorhamnose reductase: rfbD (N1030_06295), N1030_14135.

[Lipoic acid biosynthesis, plants and bacteria, octanoyl-ACP => dihydrolipoyl-E2/H (module M00881, complete in this genome)]
Step 1: Octanoyl-[acp] <=> [Lipoyl-carrier protein E2]-N6-octanoyl-L-lysine. Octanoyl-[acp] + Lipoyl-carrier protein E2 <=> [Lipoyl-carrier protein E2]-N6-octanoyl-L-lysine + Acyl-carrier protein (R12427, EC 2.3.1.181). Catalysed by lipoyl(octanoyl) transferase: lipB (N1030_08860).
Step 2: [Lipoyl-carrier protein E2]-N6-octanoyl-L-lysine <=> Enzyme N6-(dihydrolipoyl)lysine. [Lipoyl-carrier protein E2]-N6-octanoyl-L-lysine + [Fe-S] cluster scaffold protein carrying a [4Fe-4S]2+ cluster + 2 S-Adenosyl-L-methionine + 2 Reduced [2Fe-2S] ferredoxin + 8 H+ <=> Enzyme N6-(dihydrolipoyl)lysine + [Fe-S] cluster scaffold protein + 2 Hydrogen sulfide + 4 Fe2+ + 2 L-Methionine + 2 5'-Deoxyadenosine + 2 Oxidized [2Fe-2S] ferredoxin (R12423, EC 2.8.1.8). Catalysed by lipoyl synthase: lipA (N1030_08865).
Step 3: From the substrate of step 1: Octanoyl-[acp] <=> [Glycine cleavage system H]-N6-octanoyl-L-lysine. Octanoyl-[acp] + Glycine cleavage system H <=> [Glycine cleavage system H]-N6-octanoyl-L-lysine + Acyl-carrier protein (R12428, EC 2.3.1.181). Catalysed by lipoyl(octanoyl) transferase: lipB.
Step 4: [Glycine cleavage system H]-N6-octanoyl-L-lysine <=> Dihydrolipoylprotein. [Glycine cleavage system H]-N6-octanoyl-L-lysine + [Fe-S] cluster scaffold protein carrying a [4Fe-4S]2+ cluster + 2 S-Adenosyl-L-methionine + 2 Reduced [2Fe-2S] ferredoxin + 8 H+ <=> Dihydrolipoylprotein + [Fe-S] cluster scaffold protein + 2 Hydrogen sulfide + 4 Fe2+ + 2 L-Methionine + 2 5'-Deoxyadenosine + 2 Oxidized [2Fe-2S] ferredoxin (R12424, EC 2.8.1.8). Catalysed by lipoyl synthase: lipA.

[Thiamine salvage pathway, HMP/HET => TMP (module M00899, complete in this genome)]
Step 1: 5-(2-Hydroxyethyl)-4-methylthiazole <=> 4-Methyl-5-(2-phosphooxyethyl)thiazole. ATP + 5-(2-Hydroxyethyl)-4-methylthiazole <=> ADP + 4-Methyl-5-(2-phosphooxyethyl)thiazole (R04448, EC 2.7.1.50). Catalysed by hydroxyethylthiazole kinase: thiM (N1030_07910).
Step 2: New starting compound: 4-Amino-5-hydroxymethyl-2-methylpyrimidine <=> 4-Amino-2-methyl-5-(phosphooxymethyl)pyrimidine. ATP + 4-Amino-5-hydroxymethyl-2-methylpyrimidine <=> ADP + 4-Amino-2-methyl-5-(phosphooxymethyl)pyrimidine (R03471, EC 2.7.1.49). Catalysed by hydroxymethylpyrimidine/phosphomethylpyrimidine kinase: thiD (N1030_08720).
Step 3: 4-Amino-2-methyl-5-(phosphooxymethyl)pyrimidine <=> 4-Amino-5-hydroxymethyl-2-methylpyrimidine diphosphate. ATP + 4-Amino-2-methyl-5-(phosphooxymethyl)pyrimidine <=> ADP + 4-Amino-5-hydroxymethyl-2-methylpyrimidine diphosphate (R04509, EC 2.7.4.7). Catalysed by hydroxymethylpyrimidine/phosphomethylpyrimidine kinase: thiD.
Step 4: 4-Amino-5-hydroxymethyl-2-methylpyrimidine diphosphate + 4-Methyl-5-(2-phosphooxyethyl)thiazole <=> Thiamin monophosphate. 4-Amino-5-hydroxymethyl-2-methylpyrimidine diphosphate + 4-Methyl-5-(2-phosphooxyethyl)thiazole <=> Diphosphate + Thiamin monophosphate (R03223, EC 2.5.1.3). Catalysed by thiamine-phosphate pyrophosphorylase: thiE (N1030_02270), thiE (N1030_07905).

[C10-C20 isoprenoid biosynthesis, bacteria (module M00364, complete in this genome)]
Step 1: Dimethylallyl diphosphate + Isopentenyl diphosphate <=> Geranyl diphosphate. Dimethylallyl diphosphate + Isopentenyl diphosphate <=> Diphosphate + Geranyl diphosphate (R01658, EC 2.5.1.1). Catalysed by geranylgeranyl diphosphate synthase, type II: N1030_06635.
Step 2: Geranyl diphosphate + Isopentenyl diphosphate <=> trans,trans-Farnesyl diphosphate. Geranyl diphosphate + Isopentenyl diphosphate <=> Diphosphate + trans,trans-Farnesyl diphosphate (R02003, EC 2.5.1.10). Catalysed by geranylgeranyl diphosphate synthase, type II: N1030_06635.
Step 3: trans,trans-Farnesyl diphosphate + Isopentenyl diphosphate <=> Geranylgeranyl diphosphate. trans,trans-Farnesyl diphosphate + Isopentenyl diphosphate <=> Diphosphate + Geranylgeranyl diphosphate (R02061, EC 2.5.1.29). Catalysed by geranylgeranyl diphosphate synthase, type II: N1030_06635.

[Proline biosynthesis, glutamate => proline (module M00015, complete in this genome)]
Step 1: L-Glutamate <=> L-Glutamyl 5-phosphate. ATP + L-Glutamate <=> ADP + L-Glutamyl 5-phosphate (R00239, EC 2.7.2.11). Catalysed by glutamate 5-kinase: proB (N1030_08725).
Step 2: L-Glutamyl 5-phosphate <=> L-Glutamate 5-semialdehyde. L-Glutamate 5-semialdehyde + Orthophosphate + NADP+ <=> L-Glutamyl 5-phosphate + NADPH + H+ (R03313, EC 1.2.1.41). Catalysed by glutamate-5-semialdehyde dehydrogenase: N1030_03495.
Step 3: L-Glutamate 5-semialdehyde <=> (S)-1-Pyrroline-5-carboxylate. L-Glutamate 5-semialdehyde <=> (S)-1-Pyrroline-5-carboxylate + H2O (R03314). Non-enzymatic.
Step 4: (S)-1-Pyrroline-5-carboxylate <=> L-Proline. L-Proline + NADP+ <=> (S)-1-Pyrroline-5-carboxylate + NADPH + H+ (R01251, EC 1.5.1.2). Catalysed by pyrroline-5-carboxylate reductase: proC (N1030_00070).

[UDP-Glc biosynthesis, Glc => UDP-Glc (module M00549, complete in this genome)]
Step 1: alpha-D-Glucose <=> alpha-D-Glucose 6-phosphate. Reaction R01786 (N1030_02930), as in step 1 of module M00001.
Step 2: alpha-D-Glucose 6-phosphate <=> D-Glucose 1-phosphate. D-Glucose 1-phosphate <=> alpha-D-Glucose 6-phosphate (R00959, EC 5.4.2.2). Catalysed by phosphoglucomutase: pgm (N1030_04085); phosphomannomutase / phosphoglucomutase: N1030_01180, N1030_10345.
Step 3: D-Glucose 1-phosphate <=> UDP-glucose. UTP + D-Glucose 1-phosphate <=> Diphosphate + UDP-glucose (R00289, EC 2.7.7.9). Catalysed by UTP--glucose-1-phosphate uridylyltransferase: N1030_00295, galU (N1030_06730).

[Phosphatidylethanolamine (PE) biosynthesis, PA => PS => PE (module M00093, complete in this genome)]
Step 1: Phosphatidate <=> CDP-diacylglycerol. CTP + Phosphatidate <=> Diphosphate + CDP-diacylglycerol (R01799, EC 2.7.7.41). Catalysed by phosphatidate cytidylyltransferase: N1030_08090.
Step 2: CDP-diacylglycerol <=> Phosphatidylserine. CDP-diacylglycerol + L-Serine <=> CMP + Phosphatidylserine (R01800, EC 2.7.8.8). Catalysed by CDP-diacylglycerol---serine O-phosphatidyltransferase: pssA (N1030_10915).
Step 3: Phosphatidylserine <=> Phosphatidylethanolamine. Phosphatidylserine <=> Phosphatidylethanolamine + CO2 (R02055, EC 4.1.1.65). Catalysed by phosphatidylserine decarboxylase: N1030_10910.

[Arginine biosynthesis, ornithine => arginine (module M00844, complete in this genome)]
Step 1: Carbamoyl phosphate + L-Ornithine <=> L-Citrulline. Carbamoyl phosphate + L-Ornithine <=> Orthophosphate + L-Citrulline (R01398, EC 2.1.3.3). Catalysed by ornithine carbamoyltransferase: argF (N1030_07005).
Step 2: L-Citrulline + L-Aspartate <=> N-(L-Arginino)succinate. ATP + L-Citrulline + L-Aspartate <=> AMP + Diphosphate + N-(L-Arginino)succinate (R01954, EC 6.3.4.5). Catalysed by argininosuccinate synthase: N1030_07000.
Step 3: N-(L-Arginino)succinate <=> L-Arginine + Fumarate. N-(L-Arginino)succinate <=> Fumarate + L-Arginine (R01086, EC 4.3.2.1). Catalysed by argininosuccinate lyase: argH (N1030_06995).

[Heme biosynthesis, archaea, siroheme => heme (module M00847, complete in this genome)]
Step 1: Siroheme <=> 12,18-Didecarboxysiroheme. Siroheme <=> 12,18-Didecarboxysiroheme + 2 CO2 (R12000, EC 4.1.1.111). Catalysed by siroheme decarboxylase: ahbA (N1030_08180), ahbB (N1030_11365).
Step 2: 12,18-Didecarboxysiroheme <=> Fe-coproporphyrin III (R12001). Catalysed by Fe-coproporphyrin III synthase: ahbC (N1030_08165).
Step 3: Fe-coproporphyrin III <=> Heme. Fe-coproporphyrin III + 2 S-Adenosyl-L-methionine <=> Heme + 2 CO2 + 2 5'-Deoxyadenosine + 2 L-Methionine (R12002, EC 1.3.98.6). Catalysed by AdoMet-dependent heme synthase: ahbD (N1030_08175).

[GDP-Man biosynthesis, Fru-6P => GDP-Man (module M01000, complete in this genome)]
Step 1: D-Fructose 6-phosphate <=> D-Mannose 6-phosphate. D-Mannose 6-phosphate <=> D-Fructose 6-phosphate (R00772, EC 5.3.1.8). Catalysed by mannose-1-phosphate guanylyltransferase / mannose-6-phosphate isomerase: N1030_00765, N1030_01175.
Step 2: D-Mannose 6-phosphate <=> D-Mannose 1-phosphate (R01818, EC 5.4.2.8). Catalysed by phosphomannomutase: N1030_00770; phosphomannomutase / phosphoglucomutase: N1030_01180, N1030_10345.
Step 3: D-Mannose 1-phosphate <=> GDP-mannose. GTP + D-Mannose 1-phosphate <=> Diphosphate + GDP-mannose (R00885, EC 2.7.7.13). Catalysed by mannose-1-phosphate guanylyltransferase / mannose-6-phosphate isomerase: N1030_00765, N1030_01175.

[Cysteine biosynthesis, serine => cysteine (module M00021, complete in this genome)]
Step 1: L-Serine <=> O-Acetyl-L-serine. L-Serine + Acetyl-CoA <=> O-Acetyl-L-serine + CoA (R00586, EC 2.3.1.30). Catalysed by serine O-acetyltransferase: N1030_09820.
Step 2: O-Acetyl-L-serine + Hydrogen sulfide <=> L-Cysteine. O-Acetyl-L-serine + Hydrogen sulfide <=> L-Cysteine + Acetate (R00897, EC 2.5.1.47). Catalysed by cysteine synthase: cysK (N1030_09825).

[Phosphate acetyltransferase-acetate kinase pathway, acetyl-CoA => acetate (module M00579, complete in this genome)]
Step 1: Acetyl-CoA <=> Acetyl phosphate. Acetyl-CoA + Orthophosphate <=> CoA + Acetyl phosphate (R00230, EC 2.3.1.8). Catalysed by phosphate acetyltransferase: pta (N1030_14575).
Step 2: Acetyl phosphate <=> Acetate. ATP + Acetate <=> ADP + Acetyl phosphate (R00315, EC 2.7.2.1). Catalysed by acetate kinase: N1030_14570.

[Proline degradation, proline => glutamate (module M00970, complete in this genome)]
Step 1: L-Proline <=> (S)-1-Pyrroline-5-carboxylate. L-Proline + Quinone <=> (S)-1-Pyrroline-5-carboxylate + Hydroquinone (R01253, EC 1.5.5.2). Catalysed by RHH-type transcriptional regulator, proline utilization regulon repressor / proline dehydrogenase / delta 1-pyrroline-5-carboxylate dehydrogenase: N1030_14055.
Step 2: (S)-1-Pyrroline-5-carboxylate <=> L-Glutamate 5-semialdehyde. L-Glutamate 5-semialdehyde <=> (S)-1-Pyrroline-5-carboxylate + H2O (R03314). Non-enzymatic.
Step 3: L-Glutamate 5-semialdehyde <=> L-Glutamate. L-Glutamate 5-semialdehyde + NADP+ + H2O <=> L-Glutamate + NADPH + H+ (R13148, EC 1.2.1.88). Catalysed by RHH-type transcriptional regulator, proline utilization regulon repressor / proline dehydrogenase / delta 1-pyrroline-5-carboxylate dehydrogenase: N1030_14055.

[GDP-L-Fuc biosynthesis, GDP-Man => GDP-L-Fuc (module M01016, complete in this genome)]
Step 1: GDP-mannose <=> GDP-4-dehydro-6-deoxy-D-mannose. GDP-mannose <=> GDP-4-dehydro-6-deoxy-D-mannose + H2O (R00888, EC 4.2.1.47). Catalysed by GDPmannose 4,6-dehydratase: gmd (N1030_01185), N1030_11000, gmd (N1030_14890).
Step 2: GDP-4-dehydro-6-deoxy-D-mannose <=> GDP-L-fucose. GDP-L-fucose + NADP+ <=> GDP-4-dehydro-6-deoxy-D-mannose + NADPH + H+ (R05692, EC 1.1.1.271). Catalysed by GDP-L-fucose synthase: N1030_01190, N1030_14945.

[UDP-GlcA/GalA biosynthesis, UDP-Glc => UDP-GlcA => UDP-GalA (module M00999, complete in this genome)]
Step 1: UDP-glucose <=> UDP-glucuronate. UDP-glucose + H2O + 2 NAD+ <=> UDP-glucuronate + 2 NADH + 2 H+ (R00286, EC 1.1.1.22). Catalysed by UDPglucose 6-dehydrogenase: N1030_01170, N1030_05185.
Step 2: UDP-glucuronate <=> UDP-D-galacturonate (R01385, EC 5.1.3.6). Catalysed by UDP-glucuronate 4-epimerase: N1030_13210.

[UDP-Galf biosynthesis, UDP-Glc => UDP-Galf (module M01004, complete in this genome)]
Step 1: UDP-glucose <=> UDP-alpha-D-galactose (R00291, EC 5.1.3.2). Catalysed by UDP-glucose 4-epimerase: N1030_00015, galE (N1030_02420), N1030_14950.
Step 2: UDP-alpha-D-galactose <=> UDP-alpha-D-galactofuranose (R00505, EC 5.4.99.9). Catalysed by UDP-galactopyranose mutase: N1030_15180.

[Citrate cycle (TCA cycle, Krebs cycle) (module M00009, partly present)]
Step 1: Acetyl-CoA + Oxaloacetate <=> Citrate. Reaction R00351 (N1030_11305), as in step 1 of module M00010.
Step 2: Citrate <=> Isocitrate. Reaction R01325 (N1030_07860), as in step 2 of module M00010. Then: Reaction R01900 (N1030_07860), as in step 2 of module M00010. Alternatively: Reaction R01324 (N1030_07860), as in step 2 of module M00010.
Step 3: Isocitrate <=> 2-Oxoglutarate. Reaction R01899 (icd), as in step 3 of module M00010. Then: Reaction R00268 (icd), as in step 3 of module M00010. Alternatively: Reaction R00267 (icd), as in step 3 of module M00010.
Step 4: 2-Oxoglutarate + Enzyme N6-(lipoyl)lysine => [Dihydrolipoyllysine-residue succinyltransferase] S-succinyldihydrolipoyllysine. Reaction R00621 then R03316 or R01700.
Step 5: [Dihydrolipoyllysine-residue succinyltransferase] S-succinyldihydrolipoyllysine => Succinyl-CoA + Enzyme N6-(dihydrolipoyl)lysine. Reaction R02570.
Step 6: Enzyme N6-(dihydrolipoyl)lysine <=> Enzyme N6-(lipoyl)lysine. Reaction R07618 (N1030_04060, lpdA), as in step 4 of module M00307.
  Alternative to steps 4-5: 2-Oxoglutarate <=> Succinyl-CoA. 2 Reduced ferredoxin + Succinyl-CoA + CO2 + 2 H+ <=> 2 Oxidized ferredoxin + 2-Oxoglutarate + CoA (R01197, EC 1.2.7.11, 1.2.7.3). Catalysed by 2-oxoglutarate/2-oxoacid ferredoxin oxidoreductase subunit alpha: N1030_03535, N1030_05945, N1030_12280; 2-oxoglutarate/2-oxoacid ferredoxin oxidoreductase subunit beta: N1030_03540, N1030_05940, N1030_12285; 2-oxoglutarate ferredoxin oxidoreductase subunit delta: N1030_03530, N1030_12275; 2-oxoglutarate ferredoxin oxidoreductase subunit gamma: N1030_03545, N1030_12290.
Step 7: Succinyl-CoA <=> Succinate. ATP + Succinate + CoA <=> ADP + Orthophosphate + Succinyl-CoA (R00405, EC 6.2.1.5). Catalysed by succinyl-CoA synthetase alpha subunit: sucD (N1030_03280).
Step 8: Succinate <=> Fumarate. Quinone + Succinate <=> Hydroquinone + Fumarate (R02164, EC 1.3.5.1). Catalysed by succinate dehydrogenase flavoprotein subunit: N1030_12775; succinate dehydrogenase iron-sulfur subunit: N1030_12780.
Step 9: Fumarate <=> (S)-Malate. (S)-Malate <=> Fumarate + H2O (R01082, EC 4.2.1.2). Catalysed by fumarate hydratase subunit alpha: N1030_12785; fumarate hydratase subunit beta: N1030_12790; fumarate hydratase, class II: fumC (N1030_11290).
Step 10: (S)-Malate <=> Oxaloacetate. Reaction R00342 or R00361.

[Cobalamin biosynthesis, anaerobic, uroporphyrinogen III => sirohydrochlorin => cobyrinate a,c-diamide (module M00924, partly present)]
Step 1: Uroporphyrinogen III <=> Precorrin 2. 2 S-Adenosyl-L-methionine + Uroporphyrinogen III <=> 2 S-Adenosyl-L-homocysteine + Precorrin 2 (R03194, EC 2.1.1.107). Catalysed by uroporphyrinogen III methyltransferase / synthase: cobA (N1030_16370).
Step 2: Precorrin 2 <=> Sirohydrochlorin. Precorrin 2 + NAD+ <=> Sirohydrochlorin + NADH + H+ (R03947, EC 1.3.1.76). Catalysed by precorrin-2 dehydrogenase: N1030_05065.
Step 3: Sirohydrochlorin <=> Cobalt-sirohydrochlorin. Sirohydrochlorin + Cobalt ion <=> Cobalt-sirohydrochlorin + 2 H+ (R05807, EC 4.99.1.3). Catalysed by sirohydrochlorin cobaltochelatase: N1030_06285, N1030_16305.
Step 4: Cobalt-sirohydrochlorin <=> Cobalt-factor III. Cobalt-sirohydrochlorin + S-Adenosyl-L-methionine <=> Cobalt-factor III + S-Adenosyl-L-homocysteine (R05808, EC 2.1.1.151). Catalysed by precorrin-2/cobalt-factor-2 C20-methyltransferase: cobI (N1030_16285).
Step 5: Cobalt-factor III <=> Cobalt-precorrin 4. S-Adenosyl-L-methionine + Cobalt-factor III + Reduced acceptor <=> S-Adenosyl-L-homocysteine + Cobalt-precorrin 4 + Acceptor (R11580, EC 2.1.1.272). Catalysed by precorrin-3B C17-methyltransferase / cobalt-factor III methyltransferase: cobJ (N1030_11380).
Step 6: Cobalt-precorrin 4 <=> Cobalt-precorrin 5A. Cobalt-precorrin 4 + S-Adenosyl-L-methionine <=> Cobalt-precorrin 5A + S-Adenosyl-L-homocysteine (R05810, EC 2.1.1.271). Catalysed by precorrin-4/cobalt-precorrin-4 C11-methyltransferase: cobM (N1030_08285).
Step 7: Cobalt-precorrin 5A <=> Cobalt-precorrin 5B. Cobalt-precorrin 5A + H2O <=> Cobalt-precorrin 5B + Acetaldehyde (R07772, EC 3.7.1.12). Catalysed by cobalt-precorrin 5A hydrolase: N1030_11375.
Step 8: Cobalt-precorrin 5B <=> Cobalt-precorrin 6. Cobalt-precorrin 5B + S-Adenosyl-L-methionine <=> Cobalt-precorrin 6 + S-Adenosyl-L-homocysteine (R07773, EC 2.1.1.195). Catalysed by cobalt-precorrin-5B (C1)-methyltransferase: N1030_08305.
Step 9: Cobalt-precorrin 6 <=> Cobalt-dihydro-precorrin 6. Reaction R05812.
Step 10: Cobalt-dihydro-precorrin 6 <=> Cobalt-precorrin 7. Cobalt-dihydro-precorrin 6 + S-Adenosyl-L-methionine <=> Cobalt-precorrin 7 + S-Adenosyl-L-homocysteine + CO2 (R07774, EC 2.1.1.196). Catalysed by precorrin-6B C5,15-methyltransferase / cobalt-precorrin-6B C5,C15-methyltransferase: cbiE (N1030_08300).
Step 11: Cobalt-precorrin 7 <=> Cobalt-precorrin 8. Cobalt-precorrin 7 + S-Adenosyl-L-methionine <=> Cobalt-precorrin 8 + S-Adenosyl-L-homocysteine (R07775, EC 2.1.1.289). Catalysed by precorrin-6B C5,15-methyltransferase / cobalt-precorrin-6B C5,C15-methyltransferase: cbiE.
Step 12: Cobalt-precorrin 8 <=> Cobyrinate (R05814, EC 5.4.99.60). Catalysed by precorrin-8X/cobalt-precorrin-8 methylmutase: N1030_14695.
Step 13: Cobyrinate <=> Cob(II)yrinate a,c diamide. Cobyrinate + 2 L-Glutamine + 2 ATP + 2 H2O <=> Cob(II)yrinate a,c diamide + 2 L-Glutamate + 2 ADP + 2 Orthophosphate (R05815, EC 6.3.5.11). Catalysed by cobyrinic acid a,c-diamide synthase: N1030_11340, N1030_14690.

[De novo purine biosynthesis, PRPP + glutamine => IMP (module M00048, partly present)]
Step 1: 5-Phospho-alpha-D-ribose 1-diphosphate + L-Glutamine <=> 5-Phosphoribosylamine. 5-Phosphoribosylamine + Diphosphate + L-Glutamate <=> L-Glutamine + 5-Phospho-alpha-D-ribose 1-diphosphate + H2O (R01072, EC 2.4.2.14). Catalysed by amidophosphoribosyltransferase: purF (N1030_12345).
Step 2: 5-Phosphoribosylamine <=> 5'-Phosphoribosylglycinamide. ATP + 5-Phosphoribosylamine + Glycine <=> ADP + Orthophosphate + 5'-Phosphoribosylglycinamide (R04144, EC 6.3.4.13). Catalysed by phosphoribosylamine---glycine ligase: purD (N1030_11215).
Step 3: 5'-Phosphoribosylglycinamide <=> 5'-Phosphoribosyl-N-formylglycinamide. 10-Formyltetrahydrofolate + 5'-Phosphoribosylglycinamide <=> Tetrahydrofolate + 5'-Phosphoribosyl-N-formylglycinamide (R04325, EC 2.1.2.2). Catalysed by phosphoribosylglycinamide formyltransferase 1: purN (N1030_16375). Alternatively: Formate + ATP + 5'-Phosphoribosylglycinamide <=> ADP + Orthophosphate + 5'-Phosphoribosyl-N-formylglycinamide (R06974, EC 6.3.1.21). Catalysed by phosphoribosylglycinamide formyltransferase 2: purT (N1030_09680).
Step 4: 5'-Phosphoribosyl-N-formylglycinamide <=> 2-(Formamido)-N1-(5'-phosphoribosyl)acetamidine. ATP + 5'-Phosphoribosyl-N-formylglycinamide + L-Glutamine + H2O <=> ADP + Orthophosphate + 2-(Formamido)-N1-(5'-phosphoribosyl)acetamidine + L-Glutamate (R04463, EC 6.3.5.3). Catalysed by phosphoribosylformylglycinamidine synthase subunit PurQ / glutaminase: N1030_04500; phosphoribosylformylglycinamidine synthase subunit PurSL: N1030_12885.
Step 5: 2-(Formamido)-N1-(5'-phosphoribosyl)acetamidine <=> Aminoimidazole ribotide. ATP + 2-(Formamido)-N1-(5'-phosphoribosyl)acetamidine <=> ADP + Orthophosphate + Aminoimidazole ribotide (R04208, EC 6.3.3.1). Catalysed by phosphoribosylformylglycinamidine cyclo-ligase: purM (N1030_03980).
Step 6: Aminoimidazole ribotide <=> 5-Carboxyamino-1-(5-phospho-D-ribosyl)imidazole. Reaction R07404.
Step 7: 5-Carboxyamino-1-(5-phospho-D-ribosyl)imidazole <=> 1-(5-Phospho-D-ribosyl)-5-amino-4-imidazolecarboxylate (R07405, EC 5.4.99.18). Catalysed by 5-(carboxyamino)imidazole ribonucleotide mutase: purE (N1030_11220).
Step 8: 1-(5-Phospho-D-ribosyl)-5-amino-4-imidazolecarboxylate <=> 1-(5'-Phosphoribosyl)-5-amino-4-(N-succinocarboxamide)-imidazole. ATP + 1-(5-Phospho-D-ribosyl)-5-amino-4-imidazolecarboxylate + L-Aspartate <=> ADP + Orthophosphate + 1-(5'-Phosphoribosyl)-5-amino-4-(N-succinocarboxamide)-imidazole (R04591, EC 6.3.2.6). Catalysed by phosphoribosylaminoimidazole-succinocarboxamide synthase: N1030_09600.
Step 9: 1-(5'-Phosphoribosyl)-5-amino-4-(N-succinocarboxamide)-imidazole <=> 1-(5'-Phosphoribosyl)-5-amino-4-imidazolecarboxamide. 1-(5'-Phosphoribosyl)-5-amino-4-(N-succinocarboxamide)-imidazole <=> Fumarate + 1-(5'-Phosphoribosyl)-5-amino-4-imidazolecarboxamide (R04559, EC 4.3.2.2). Catalysed by adenylosuccinate lyase: purB.
Step 10: 1-(5'-Phosphoribosyl)-5-amino-4-imidazolecarboxamide <=> 1-(5'-Phosphoribosyl)-5-formamido-4-imidazolecarboxamide. 10-Formyltetrahydrofolate + 1-(5'-Phosphoribosyl)-5-amino-4-imidazolecarboxamide <=> Tetrahydrofolate + 1-(5'-Phosphoribosyl)-5-formamido-4-imidazolecarboxamide (R04560, EC 2.1.2.3). Catalysed by phosphoribosylaminoimidazolecarboxamide formyltransferase / IMP cyclohydrolase: N1030_11685.
Step 11: 1-(5'-Phosphoribosyl)-5-formamido-4-imidazolecarboxamide <=> IMP. IMP + H2O <=> 1-(5'-Phosphoribosyl)-5-formamido-4-imidazolecarboxamide (R01127, EC 3.5.4.10). Catalysed by phosphoribosylaminoimidazolecarboxamide formyltransferase / IMP cyclohydrolase: N1030_11685.

[Reductive citrate cycle (Arnon-Buchanan cycle) (module M00173, partly present)]
Step 1: Acetyl-CoA <=> Pyruvate. Reaction R01196 (N1030_03535, N1030_05945, N1030_12280, N1030_03540, N1030_05940, N1030_12285, nifJ), as in the alternative to steps 1-3 of module M00307. Alternatively: Reaction R10866 (nifJ), as in the alternative to steps 1-3 of module M00307.
